One subsystem of Diaphorobacter-nitroreducens (paromita98/RECONSTRUCTION-OF-GENOME-SCALE-METABOLIC-MODEL), a genome-scale metabolic model of Diaphorobacter nitroreducens: 7 reactions and 5 genes.

1. L-Cysteine hydrogen-sulfide-lyase (deaminating; pyruvate-forming), EC 4.4.1.1, 4.2.1.15
   H2O + L-Cysteine → H+ + Pyruvate + NH3 + H2S  (cytosol)
   Genes: NZ_CP016278_1_1361493_1362770 or NZ_CP016278_1_3646229_3644937 or NZ_CP016278_1_561856_563037 or NZ_CP016278_1_653924_652644

2. L-Cystine L-Cysteine-lyase (deaminating), EC 4.4.1.1, 4.2.1.15
   H2O + L-Cystine ⇌ Pyruvate + NH3 + Thiocysteine  (cytosol)
   Genes: NZ_CP016278_1_1361493_1362770 or NZ_CP016278_1_3646229_3644937 or NZ_CP016278_1_561856_563037 or NZ_CP016278_1_653924_652644

3. Cystathionine L-homocysteine-lyase (deaminating), EC 4.4.1.13, 4.4.1.6, 4.4.1.8
   H2O + Cystathionine → Pyruvate + NH3 + Homocysteine  (cytosol)
   Genes: NZ_CP016278_1_1346368_1345160

4. Selenocystathionine L-homocysteine-lyase (deaminating), EC 4.4.1.13, 4.4.1.6, 4.4.1.8
   H2O + Selenocystathionine → Pyruvate + NH3 + Selenohomocysteine  (cytosol)
   Genes: NZ_CP016278_1_1346368_1345160

5. S-Alkyl-L-cysteine alkylthiol-lyase (deaminating), EC 4.4.1.13, 4.4.1.6, 4.4.1.8
   H2O + H+ + S-Alkyl-L-cysteine → Pyruvate + NH3 + Alkyl thiol  (cytosol)
   Genes: NZ_CP016278_1_1346368_1345160

6. RS-CH2-CH(NH3+)COO- thiol-lyase (deaminating), EC 4.4.1.13, 4.4.1.6, 4.4.1.8
   H2O + H+ + S-Aryl-L-cysteine → Pyruvate + NH3 + RSH  (cytosol)
   Genes: NZ_CP016278_1_1346368_1345160

7. L-cystathionine L-homocysteine-lyase (deaminating; pyruvate-forming), EC 4.4.1.13, 4.4.1.6, 4.4.1.8
   H2O + (2R)-2-azaniumyl-4-{[(2R)-2-azaniumyl-2-carboxylatoethyl]sulfanyl}butanoate → Pyruvate + NH3 + Homocysteine  (cytosol)
   Genes: NZ_CP016278_1_1346368_1345160

Subsystem: glucosinolate biosynthesis from tyrosine